A KEGG organism pathway
Organism: Coxiella burnetii CbuG_Q212 (Prokaryotes > Bacteria > other Gammaproteobacteria > Coxiella)
The steps and any description are KEGG's general ones. This genome's genes are matched to them by orthology.

## Genes
* CbuG_1829: Small Subunit Ribosomal RNA [K01977]
* CbuG_1825: Large Subunit Ribosomal RNA [K01980]
* CbuG_1823: 5S RNA [K01985]
* rpsA (CbuG_1466): SSU ribosomal protein S1P [K02945]
* rpsB (CbuG_0625): SSU ribosomal protein S2P [K02967]
* rpsC (CbuG_1761): SSU ribosomal protein S3P [K02982]
* rpsD (CbuG_1743): SSU ribosomal protein S4P [K02986]
* rpsE (CbuG_1750): SSU ribosomal protein S5P [K02988]
* rpsF (CbuG_1138): SSU ribosomal protein S6P [K02990]
* rpsG (CbuG_1771): SSU ribosomal protein S7P [K02992]
* rpsH (CbuG_1753): SSU ribosomal protein S8P [K02994]
* rpsI (CbuG_0129): SSU ribosomal protein S9P [K02996]
* rpsJ (CbuG_1768): SSU ribosomal protein S10P [K02946]
* rpsK (CbuG_1744): SSU ribosomal protein S11P [K02948]
* rpsL (CbuG_1772): SSU ribosomal protein S12P [K02950]
* rpsM (CbuG_1745): SSU ribosomal protein S13P [K02952]
* rpsN (CbuG_1754): SSU ribosomal protein S14P [K02954]
* rpsO (CbuG_1150): SSU ribosomal protein S15P [K02956]
* rpsP (CbuG_1566): SSU ribosomal protein S16P [K02959]
* rpsQ (CbuG_1758): SSU ribosomal protein S17P [K02961]
* rpsR (CbuG_1137): SSU ribosomal protein S18P [K02963]
* rpsS (CbuG_1763): SSU ribosomal protein S19P [K02965]
* rpsT (CbuG_1618): SSU ribosomal protein S20P [K02968]
* rpsU (CbuG_0418): SSU ribosomal protein S21P [K02970]
* rplA (CbuG_1778): LSU ribosomal protein L1P [K02863]
* rplB (CbuG_1764): LSU ribosomal protein L2P [K02886]
* rplC (CbuG_1767): LSU ribosomal protein L3P [K02906]
* rplD (CbuG_1766): LSU ribosomal protein L1E (= L4P) [K02926]
* rplE (CbuG_1755): LSU ribosomal protein L5P [K02931]
* rplF (CbuG_1752): LSU ribosomal protein L6P [K02933]
* rplI (CbuG_1135): LSU ribosomal protein L9P [K02939]
* rplJ (CbuG_1777): LSU ribosomal protein L10P [K02864]
* rplK (CbuG_1779): LSU ribosomal protein L11P [K02867]
* rplL (CbuG_1776): LSU ribosomal protein L12P (L7/L12) [K02935]
* rplM (CbuG_0130): LSU ribosomal protein L13P [K02871]
* rplN (CbuG_1757): LSU ribosomal protein L14P [K02874]
* rplO (CbuG_1748): LSU ribosomal protein L15P [K02876]
* rplP (CbuG_1760): LSU ribosomal protein L16P [K02878]
* rplQ (CbuG_1741): LSU ribosomal protein L17P [K02879]
* rplR (CbuG_1751): LSU ribosomal protein L18P [K02881]
* rplS (CbuG_1569): LSU ribosomal protein L19P [K02884]
* rplT (CbuG_0685): LSU ribosomal protein L20P [K02887]
* rplU (CbuG_1622): LSU ribosomal protein L21P [K02888]
* rplV (CbuG_1762): LSU ribosomal protein L22P [K02890]
* rplW (CbuG_1765): LSU ribosomal protein L23P [K02892]
* rplX (CbuG_1756): LSU ribosomal protein L24P [K02895]
* rplY (CbuG_0213): LSU ribosomal protein L25P [K02897]
* rpmA (CbuG_1621): LSU ribosomal protein L27P [K02899]
* rpmB (CbuG_1715): LSU ribosomal protein L28P [K02902]
* rpmC (CbuG_1759): LSU ribosomal protein L29P [K02904]
* rpmD (CbuG_1749): LSU ribosomal protein L30P [K02907]
* rpmE (CbuG_1099): LSU ribosomal protein L31P [K02909]
* rpmF (CbuG_1522): LSU ribosomal protein L32P [K02911]
* rpmG (CbuG_1716): LSU ribosomal protein L33P [K02913]
* rpmH (CbuG_0026): LSU ribosomal protein L34P [K02914]
* rpmI (CbuG_0683): LSU ribosomal protein L35P [K02916]

The pathway described above: Ribosome - Coxiella burnetii CbuG_Q212
KEGG pathway cbg03010
Class: Genetic Information Processing > Translation
